Gut microbiome atlas model msp_1034: Glycerophospholipid metabolism
Organism: Anaeroglobus geminatus (metagenomic species pangenome msp_1034)
13 reactions.
The model file names no subsystems; reactions are grouped by the subsystem or pathway that their identifiers have in BiGG, VMH, KEGG or MetaCyc, so a group may be only a fragment of its pathway.

- NADH + H+ + Glycerone-phosphate → NAD + Glycerol-3-phosphate in the cytosol. sn-Glycerol-3-phosphate:NAD+ 2-oxidoreductase (EC 1.1.1.8, 1.1.1.94, 1.1.1.261), no gene assigned.
- CTP + Glycerol-3-phosphate ⇌ PPi + CDPglycerol in the cytosol. CTP:sn-glycerol-3-phosphate cytidylyltransferase (EC 2.7.7.39), no gene assigned.
- CTP + Phosphocholine ⇌ PPi + CDPcholine in the cytosol. CTP:choline-phosphate cytidylyltransferase (EC 2.7.7.15), no gene assigned.
- CTP + 1,2-diacyl-sn-glycerol 3-phosphate ⇌ PPi + CDP-diacylglycerol in the cytosol. CTP:phosphatidate cytidyltransferase (EC 2.7.7.41), no gene assigned.
- H+ + ps_BS → CO2 + Phosphatidylethanolamine in the cytosol. Phsophatidyl-L-serine carboxy-lyase (EC 4.1.1.65), no gene assigned.
- S-Adenosyl-L-methionine + Phosphatidylethanolamine → S-Adenosyl-homocysteine + H+ + Phosphatidyl-N-methylethanolamine in the cytosol. S-Adenosyl-L-methionine:phosphatidylethanolamine N-methyltransferase (EC 2.1.1.17), no gene assigned.
- S-Adenosyl-homocysteine + H+ + Phosphocholine → S-Adenosyl-L-methionine + Phosphodimethylethanolamine in the cytosol. S-Adenosyl-L-methionine:phosphodimethylethanolamine (EC 2.1.1.103), no gene assigned.
- S-Adenosyl-L-methionine + Phosphoethanolamine → S-Adenosyl-homocysteine + H+ + N-Methylethanolamine phosphate in the cytosol. S-Adenosyl-L-methionine:ethanolamine-phosphate N-methyltransferase (EC 2.1.1.103), no gene assigned.
- S-Adenosyl-homocysteine + H+ + Lecithin → S-Adenosyl-L-methionine + Phosphatidyl-N-dimethylethanolamine in the cytosol. S-Adenosyl-L-methionine:phosphatidyl-N-methylethanolamine (EC 2.1.1.71), no gene assigned.
- S-Adenosyl-L-methionine + N-Methylethanolamine phosphate → S-Adenosyl-homocysteine + H+ + Phosphodimethylethanolamine in the cytosol. S-Adenosyl-L-methionine:methylethanolamine phosphate (EC 2.1.1.103), no gene assigned.
- S-Adenosyl-L-methionine + Phosphatidyl-N-methylethanolamine ⇌ S-Adenosyl-homocysteine + Phosphatidyl-N-dimethylethanolamine in the cytosol. S-Adenosyl-L-methionine:phosphatidyl-N-methylethanolamine (EC 2.1.1.71), no gene assigned.
- NADPH + H+ + Acylglycerone phosphate → NADP + 1-Acyl-sn-glycerol 3-phosphate in the cytosol. rxn06233 (EC 1.1.1.101), no gene assigned.
- 2 Phosphatidylglycerol ⇌ Glycerol + Cardiolipin in the cytosol. cardiolipin synthase (EC 2.7.8.-), no gene assigned.